A KEGG organism pathway
Organism: Acetobacter pomorum (Prokaryotes > Bacteria > Alphaproteobacteria > Acetobacter)
Derived from the reference map by orthology, which does not show that the pathway is active here.
Only part of this genome's gene assignments is listed here. (part 2 of 6)

Reaction sequence 9
6) Glutaryl-[acp] methyl ester <=> 3-Ketopimeloyl-[acp] methyl ester. Glutaryl-[acp] methyl ester + Malonyl-[acyl-carrier protein] <=> 3-Ketopimeloyl-[acp] methyl ester + CO2 + Acyl-carrier protein (R10119, EC 2.3.1.179). Catalysed by 3-oxoacyl-[acyl-carrier-protein] synthase II: fabF, CPF11_05595.
7) 3-Ketopimeloyl-[acp] methyl ester <=> 3-Hydroxypimeloyl-[acp] methyl ester. 3-Ketopimeloyl-[acp] methyl ester + NADPH + H+ <=> 3-Hydroxypimeloyl-[acp] methyl ester + NADP+ (R10120, EC 1.1.1.100). Catalysed by 3-oxoacyl-[acyl-carrier protein] reductase: fabG, CPF11_05675.
8) 3-Hydroxypimeloyl-[acp] methyl ester <=> Enoylpimeloyl-[acp] methyl ester. 3-Hydroxypimeloyl-[acp] methyl ester <=> Enoylpimeloyl-[acp] methyl ester + H2O (R10121, EC 4.2.1.59). Catalysed by 3-hydroxyacyl-[acyl-carrier-protein] dehydratase: fabZ.
9) Enoylpimeloyl-[acp] methyl ester <=> Pimeloyl-[acyl-carrier protein] methyl ester. Enoylpimeloyl-[acp] methyl ester + NADPH + H+ <=> Pimeloyl-[acyl-carrier protein] methyl ester + NADP+ (R10122, EC 1.3.1.10). Catalysed by enoyl-[acyl-carrier protein] reductase I: CPF11_01665.
10) Pimeloyl-[acyl-carrier protein] methyl ester <=> Pimeloyl-[acyl-carrier protein]. Pimeloyl-[acyl-carrier protein] methyl ester + H2O <=> Pimeloyl-[acyl-carrier protein] + Methanol (R09725, EC 3.1.1.85). Catalysed by pimeloyl-[acyl-carrier protein] methyl ester esterase: CPF11_01970.

Reaction sequence 10
1) ADP <=> dADP. dADP + Thioredoxin disulfide + H2O <=> Thioredoxin + ADP (R02017, EC 1.17.4.1). Catalysed by ribonucleoside-diphosphate reductase alpha chain: CPF11_02125, CPF11_06155; ribonucleoside-diphosphate reductase beta chain: CPF11_02120.
2) dADP <=> dATP. ATP + dADP <=> ADP + dATP (R01137, EC 2.7.4.6). Catalysed by nucleoside-diphosphate kinase: CPF11_10410.
3) New starting compound: GDP <=> dGDP. dGDP + Thioredoxin disulfide + H2O <=> GDP + Thioredoxin (R02019, EC 1.17.4.1). Catalysed by ribonucleoside-diphosphate reductase alpha chain: CPF11_02125, CPF11_06155; ribonucleoside-diphosphate reductase beta chain: CPF11_02120.
4) dGDP <=> dGTP. ATP + dGDP <=> ADP + dGTP (R01857, EC 2.7.4.6). Catalysed by nucleoside-diphosphate kinase: CPF11_10410.
5) New starting compound: CDP <=> dCDP. dCDP + Thioredoxin disulfide + H2O <=> Thioredoxin + CDP (R02024, EC 1.17.4.1). Catalysed by ribonucleoside-diphosphate reductase alpha chain: CPF11_02125, CPF11_06155; ribonucleoside-diphosphate reductase beta chain: CPF11_02120.
6) dCDP <=> dCTP. ATP + dCDP <=> ADP + dCTP (R02326, EC 2.7.4.6). Catalysed by nucleoside-diphosphate kinase: CPF11_10410.
7) New starting compound: UDP <=> dUDP. dUDP + Thioredoxin disulfide + H2O <=> Thioredoxin + UDP (R02018, EC 1.17.4.1). Catalysed by ribonucleoside-diphosphate reductase alpha chain: CPF11_02125, CPF11_06155; ribonucleoside-diphosphate reductase beta chain: CPF11_02120.
8) dUDP <=> dUTP. ATP + dUDP <=> ADP + dUTP (R02331, EC 2.7.4.6). Catalysed by nucleoside-diphosphate kinase: CPF11_10410.

Reaction sequence 11
1) GTP <=> Formamidopyrimidine nucleoside triphosphate. GTP + H2O <=> Formamidopyrimidine nucleoside triphosphate (R00428, EC 3.5.4.16). Catalysed by GTP cyclohydrolase IA: folE (CPF11_00070), folE (CPF11_11205).
2) Formamidopyrimidine nucleoside triphosphate <=> 2,5-Diaminopyrimidine nucleoside triphosphate. Formamidopyrimidine nucleoside triphosphate + H2O <=> 2,5-Diaminopyrimidine nucleoside triphosphate + Formate (R05046, EC 3.5.4.16). Catalysed by GTP cyclohydrolase IA: folE.
3) 2,5-Diaminopyrimidine nucleoside triphosphate <=> 2,5-Diamino-6-(5'-triphosphoryl-3',4'-trihydroxy-2'-oxopentyl)-amino-4-oxopyrimidine (R05048, EC 3.5.4.16). Catalysed by GTP cyclohydrolase IA: folE.
4) 2,5-Diamino-6-(5'-triphosphoryl-3',4'-trihydroxy-2'-oxopentyl)-amino-4-oxopyrimidine <=> 7,8-Dihydroneopterin 3'-triphosphate. 7,8-Dihydroneopterin 3'-triphosphate + H2O <=> 2,5-Diamino-6-(5'-triphosphoryl-3',4'-trihydroxy-2'-oxopentyl)-amino-4-oxopyrimidine (R04639, EC 3.5.4.16). Catalysed by GTP cyclohydrolase IA: folE.
5) 7,8-Dihydroneopterin 3'-triphosphate <=> 6-Carboxy-5,6,7,8-tetrahydropterin. 7,8-Dihydroneopterin 3'-triphosphate + H2O <=> 6-Carboxy-5,6,7,8-tetrahydropterin + Acetaldehyde + Triphosphate (R09959, EC 4.1.2.50). Catalysed by 6-pyruvoyltetrahydropterin/6-carboxytetrahydropterin synthase: CPF11_01645.
6) 6-Carboxy-5,6,7,8-tetrahydropterin <=> 7-Carboxy-7-carbaguanine. 6-Carboxy-5,6,7,8-tetrahydropterin <=> 7-Carboxy-7-carbaguanine + Ammonia (R10002, EC 4.3.99.3). Catalysed by 7-carboxy-7-deazaguanine synthase: queE (CPF11_01635).
7) 7-Carboxy-7-carbaguanine <=> 7-Cyano-7-carbaguanine. 2 ATP + Ammonia + 7-Carboxy-7-carbaguanine <=> 2 AMP + 2 Diphosphate + 7-Cyano-7-carbaguanine (R09978, EC 6.3.4.20). Catalysed by 7-cyano-7-deazaguanine synthase: queC (CPF11_01640).
8) 7-Cyano-7-carbaguanine <=> 7-Aminomethyl-7-carbaguanine. 7-Aminomethyl-7-carbaguanine + 2 NADP+ <=> 7-Cyano-7-carbaguanine + 2 NADPH + 2 H+ (R07605, EC 1.7.1.13). Catalysed by 7-cyano-7-deazaguanine reductase: CPF11_06725.

Reaction sequence 12
1) Phosphoenolpyruvate + D-Erythrose 4-phosphate <=> 2-Dehydro-3-deoxy-D-arabino-heptonate 7-phosphate. Phosphoenolpyruvate + D-Erythrose 4-phosphate + H2O <=> 2-Dehydro-3-deoxy-D-arabino-heptonate 7-phosphate + Orthophosphate (R01826, EC 2.5.1.54). Catalysed by 3-deoxy-7-phosphoheptulonate synthase: CPF11_10645.
2) 2-Dehydro-3-deoxy-D-arabino-heptonate 7-phosphate <=> 3-Dehydroquinate. 2-Dehydro-3-deoxy-D-arabino-heptonate 7-phosphate <=> 3-Dehydroquinate + Orthophosphate (R03083, EC 4.2.3.4). Catalysed by shikimate kinase / 3-dehydroquinate synthase: CPF11_03550.
3) 3-Dehydroquinate <=> 3-Dehydroshikimate. 3-Dehydroquinate <=> 3-Dehydroshikimate + H2O (R03084, EC 4.2.1.10). Catalysed by 3-dehydroquinate dehydratase II: aroQ (CPF11_08155).
4) 3-Dehydroshikimate <=> Shikimate. Shikimate + NADP+ <=> 3-Dehydroshikimate + NADPH + H+ (R02413, EC 1.1.1.25). Catalysed by shikimate dehydrogenase: CPF11_03090.
5) Shikimate <=> Shikimate 3-phosphate. ATP + Shikimate <=> ADP + Shikimate 3-phosphate (R02412, EC 2.7.1.71). Catalysed by shikimate kinase / 3-dehydroquinate synthase: CPF11_03550.
6) Shikimate 3-phosphate <=> 5-O-(1-Carboxyvinyl)-3-phosphoshikimate. Phosphoenolpyruvate + Shikimate 3-phosphate <=> Orthophosphate + 5-O-(1-Carboxyvinyl)-3-phosphoshikimate (R03460, EC 2.5.1.19). Catalysed by 3-phosphoshikimate 1-carboxyvinyltransferase: aroA (CPF11_07055).
7) 5-O-(1-Carboxyvinyl)-3-phosphoshikimate <=> Chorismate. 5-O-(1-Carboxyvinyl)-3-phosphoshikimate <=> Chorismate + Orthophosphate (R01714, EC 4.2.3.5). Catalysed by chorismate synthase: CPF11_01660.

Reaction sequence 13
1) D-Fructose 6-phosphate <=> D-Glucosamine 6-phosphate. L-Glutamine + D-Fructose 6-phosphate <=> L-Glutamate + D-Glucosamine 6-phosphate (R00768, EC 2.6.1.16). Catalysed by glutamine---fructose-6-phosphate transaminase (isomerizing): glmS (CPF11_12185).
2) D-Glucosamine 6-phosphate <=> alpha-D-Glucosamine 1-phosphate. alpha-D-Glucosamine 1-phosphate <=> D-Glucosamine 6-phosphate (R02060, EC 5.4.2.10). Catalysed by phosphoglucosamine mutase: CPF11_07725.
3) alpha-D-Glucosamine 1-phosphate <=> N-Acetyl-alpha-D-glucosamine 1-phosphate. Acetyl-CoA + alpha-D-Glucosamine 1-phosphate <=> CoA + N-Acetyl-alpha-D-glucosamine 1-phosphate (R05332, EC 2.3.1.157). Catalysed by bifunctional UDP-N-acetylglucosamine pyrophosphorylase / glucosamine-1-phosphate N-acetyltransferase: glmU (CPF11_12190).
4) N-Acetyl-alpha-D-glucosamine 1-phosphate <=> UDP-N-acetyl-alpha-D-glucosamine. UTP + N-Acetyl-alpha-D-glucosamine 1-phosphate <=> Diphosphate + UDP-N-acetyl-alpha-D-glucosamine (R00416, EC 2.7.7.23). Catalysed by bifunctional UDP-N-acetylglucosamine pyrophosphorylase / glucosamine-1-phosphate N-acetyltransferase: glmU.
5) UDP-N-acetyl-alpha-D-glucosamine <=> UDP-N-acetyl-3-(1-carboxyvinyl)-D-glucosamine. Phosphoenolpyruvate + UDP-N-acetyl-alpha-D-glucosamine <=> UDP-N-acetyl-3-(1-carboxyvinyl)-D-glucosamine + Orthophosphate (R00660, EC 2.5.1.7). Catalysed by UDP-N-acetylglucosamine 1-carboxyvinyltransferase: murA (CPF11_05335).
6) UDP-N-acetyl-3-(1-carboxyvinyl)-D-glucosamine <=> UDP-N-acetylmuramate. UDP-N-acetylmuramate + NAD+ <=> UDP-N-acetyl-3-(1-carboxyvinyl)-D-glucosamine + NADH + H+ (R03191, EC 1.3.1.98). Catalysed by UDP-N-acetylmuramate dehydrogenase: CPF11_10715. Alternatively: UDP-N-acetylmuramate + NADP+ <=> UDP-N-acetyl-3-(1-carboxyvinyl)-D-glucosamine + NADPH + H+ (R03192, EC 1.3.1.98). Catalysed by UDP-N-acetylmuramate dehydrogenase: CPF11_10715.

Reaction sequence 14 (genes listed for only part of it)
1) Oxaloacetate + Propanoyl-CoA <=> 2-Methylcitrate. 2-Methylcitrate + CoA <=> Propanoyl-CoA + Oxaloacetate + H2O (R00931, EC 2.3.3.5). Catalysed by 2-methylcitrate synthase: CPF11_05475.
2) 2-Methylcitrate <=> 2-Methyl-trans-aconitate. Reaction R11263.
3) 2-Methyl-trans-aconitate <=> (Z)-But-2-ene-1,2,3-tricarboxylate. Reaction R11264.
Alternative to steps 2-3: 2-Methylcitrate <=> (Z)-But-2-ene-1,2,3-tricarboxylate. 2-Methylcitrate <=> (Z)-But-2-ene-1,2,3-tricarboxylate + H2O (R04424, EC 4.2.1.79). Catalysed by 2-methylcitrate dehydratase: CPF11_05480.
4) (Z)-But-2-ene-1,2,3-tricarboxylate <=> (2S,3R)-3-Hydroxybutane-1,2,3-tricarboxylate. (2S,3R)-3-Hydroxybutane-1,2,3-tricarboxylate <=> (Z)-But-2-ene-1,2,3-tricarboxylate + H2O (R04425, EC 4.2.1.99). Catalysed by aconitate hydratase A / 2-methylisocitrate dehydratase: acnA.
5) (2S,3R)-3-Hydroxybutane-1,2,3-tricarboxylate <=> Succinate. (2S,3R)-3-Hydroxybutane-1,2,3-tricarboxylate <=> Pyruvate + Succinate (R00409, EC 4.1.3.30). Catalysed by methylisocitrate lyase: prpB (CPF11_05470).
6) Succinate <=> Fumarate. Reaction R02164 (CPF11_07185, CPF11_07180, sdhC, sdhD), as in step 8 of reaction sequence 2.
7) Fumarate <=> (S)-Malate. Reaction R01082 (CPF11_08275, fumC), as in step 9 of reaction sequence 2.
8) (S)-Malate <=> Oxaloacetate. Reaction R00361 (CPF11_01650), as in step 10 of reaction sequence 2.

Reaction sequence 15
1) Chorismate <=> Anthranilate. Chorismate + Ammonia <=> Anthranilate + Pyruvate + H2O (R00985, EC 4.1.3.27). Catalysed by anthranilate synthase component I: trpE (CPF11_01320); anthranilate synthase component II: CPF11_01325. Alternatively: Chorismate + L-Glutamine <=> Anthranilate + Pyruvate + L-Glutamate (R00986, EC 4.1.3.27). Catalysed by anthranilate synthase component I: trpE; anthranilate synthase component II: CPF11_01325.
2) Anthranilate <=> N-(5-Phospho-D-ribosyl)anthranilate. N-(5-Phospho-D-ribosyl)anthranilate + Diphosphate <=> Anthranilate + 5-Phospho-alpha-D-ribose 1-diphosphate (R01073, EC 2.4.2.18). Catalysed by anthranilate phosphoribosyltransferase: trpD (CPF11_01330).
3) N-(5-Phospho-D-ribosyl)anthranilate <=> 1-(2-Carboxyphenylamino)-1-deoxy-D-ribulose 5-phosphate (R03509, EC 5.3.1.24). Catalysed by phosphoribosylanthranilate isomerase: CPF11_09800.
4) 1-(2-Carboxyphenylamino)-1-deoxy-D-ribulose 5-phosphate <=> Indoleglycerol phosphate. 1-(2-Carboxyphenylamino)-1-deoxy-D-ribulose 5-phosphate <=> Indoleglycerol phosphate + CO2 + H2O (R03508, EC 4.1.1.48). Catalysed by indole-3-glycerol phosphate synthase: CPF11_01335.
5) Indoleglycerol phosphate <=> L-Tryptophan. L-Serine + Indoleglycerol phosphate <=> L-Tryptophan + D-Glyceraldehyde 3-phosphate + H2O (R02722, EC 4.2.1.20). Catalysed by tryptophan synthase alpha chain: CPF11_05765; tryptophan synthase beta chain: trpB (CPF11_05770).

Reaction sequence 16
1) L-Glutamate <=> N-Acetyl-L-glutamate. Acetyl-CoA + L-Glutamate <=> CoA + N-Acetyl-L-glutamate (R00259, EC 2.3.1.1). Catalysed by glutamate N-acetyltransferase / amino-acid N-acetyltransferase: CPF11_07640.
2) N-Acetyl-L-glutamate <=> N-Acetyl-L-glutamate 5-phosphate. ATP + N-Acetyl-L-glutamate <=> ADP + N-Acetyl-L-glutamate 5-phosphate (R02649, EC 2.7.2.8). Catalysed by acetylglutamate kinase: argB (CPF11_04115).
3) N-Acetyl-L-glutamate 5-phosphate <=> N-Acetyl-L-glutamate 5-semialdehyde. N-Acetyl-L-glutamate 5-semialdehyde + Orthophosphate + NADP+ <=> N-Acetyl-L-glutamate 5-phosphate + NADPH + H+ (R03443, EC 1.2.1.38). Catalysed by N-acetyl-gamma-glutamyl-phosphate reductase: argC (CPF11_05670).
4) N-Acetyl-L-glutamate 5-semialdehyde <=> N-Acetylornithine. N-Acetylornithine + 2-Oxoglutarate <=> N-Acetyl-L-glutamate 5-semialdehyde + L-Glutamate (R02283, EC 2.6.1.11). Catalysed by acetylornithine/N-succinyldiaminopimelate aminotransferase: CPF11_03815.
5) N-Acetylornithine <=> L-Ornithine. N-Acetylornithine + H2O <=> Acetate + L-Ornithine (R00669, EC 3.5.1.16). Catalysed by acetylornithine deacetylase: argE (CPF11_13725). Alternatively: N-Acetylornithine + L-Glutamate <=> L-Ornithine + N-Acetyl-L-glutamate (R02282, EC 2.3.1.35). Catalysed by glutamate N-acetyltransferase / amino-acid N-acetyltransferase: CPF11_07640.

Reaction sequence 17
1) Glycerone phosphate <=> D-Glyceraldehyde 3-phosphate. D-Glyceraldehyde 3-phosphate <=> Glycerone phosphate (R01015, EC 5.3.1.1). Catalysed by triosephosphate isomerase (TIM): CPF11_01310.
2) D-Glyceraldehyde 3-phosphate <=> 3-Phospho-D-glyceroyl phosphate. D-Glyceraldehyde 3-phosphate + Orthophosphate + NAD+ <=> 3-Phospho-D-glyceroyl phosphate + NADH + H+ (R01061, EC 1.2.1.12). Catalysed by glyceraldehyde 3-phosphate dehydrogenase (phosphorylating): gap (CPF11_07160).
3) 3-Phospho-D-glyceroyl phosphate <=> 3-Phospho-D-glycerate. ATP + 3-Phospho-D-glycerate <=> ADP + 3-Phospho-D-glyceroyl phosphate (R01512, EC 2.7.2.3). Catalysed by phosphoglycerate kinase: pgk (CPF11_07165).
4) 3-Phospho-D-glycerate <=> 2-Phospho-D-glycerate. 2-Phospho-D-glycerate <=> 3-Phospho-D-glycerate (R01518, EC 5.4.2.12). Catalysed by 2,3-bisphosphoglycerate-independent phosphoglycerate mutase: CPF11_02510.
5) 2-Phospho-D-glycerate <=> Phosphoenolpyruvate. 2-Phospho-D-glycerate <=> Phosphoenolpyruvate + H2O (R00658, EC 4.2.1.11). Catalysed by enolase 1/2/3: CPF11_01940.
6) Phosphoenolpyruvate <=> Pyruvate. ATP + Pyruvate <=> ADP + Phosphoenolpyruvate (R00200, EC 2.7.1.40). Catalysed by pyruvate kinase: pyk (CPF11_04375).

Reaction sequence 18
1) L-Aspartate <=> 4-Phospho-L-aspartate. Reaction R00480 (CPF11_01795), as in step 1 of reaction sequence 7.
2) 4-Phospho-L-aspartate <=> L-Aspartate 4-semialdehyde. Reaction R02291 (CPF11_07200), as in step 2 of reaction sequence 7.
3) L-Aspartate 4-semialdehyde <=> L-Homoserine. L-Homoserine + NAD+ <=> L-Aspartate 4-semialdehyde + NADH + H+ (R01773, EC 1.1.1.3). Catalysed by homoserine dehydrogenase: CPF11_09920. Alternatively: L-Homoserine + NADP+ <=> L-Aspartate 4-semialdehyde + NADPH + H+ (R01775, EC 1.1.1.3). Catalysed by homoserine dehydrogenase: CPF11_09920.
4) L-Homoserine <=> O-Phospho-L-homoserine. ATP + L-Homoserine <=> ADP + O-Phospho-L-homoserine (R01771, EC 2.7.1.39). Catalysed by phosphoserine / homoserine phosphotransferase: CPF11_13060; homoserine kinase type II: CPF11_10335.
5) O-Phospho-L-homoserine <=> L-Threonine. O-Phospho-L-homoserine + H2O <=> L-Threonine + Orthophosphate (R01466, EC 4.2.3.1). Catalysed by threonine synthase: CPF11_11910.

Reaction sequence 19
1) Nicotinate <=> 6-Hydroxynicotinate. Nicotinate + H2O + 2 Ferricytochrome <=> 6-Hydroxynicotinate + 2 Ferrocytochrome + 2 H+ (R09473, EC 1.17.2.1). Catalysed by nicotinate dehydrogenase subunit A: CPF11_08765; nicotinate dehydrogenase subunit B: CPF11_08770.
2) 6-Hydroxynicotinate <=> 2,5-Dihydroxypyridine. 6-Hydroxynicotinate + NADH + Oxygen + H+ <=> 2,5-Dihydroxypyridine + NAD+ + CO2 + H2O (R08764, EC 1.14.13.114). Catalysed by 6-hydroxynicotinate 3-monooxygenase: CPF11_08760.
3) 2,5-Dihydroxypyridine <=> N-Formylmaleamic acid. 2,5-Dihydroxypyridine + Oxygen <=> N-Formylmaleamic acid (R09125, EC 1.13.11.9). Catalysed by 2,5-dihydroxypyridine 5,6-dioxygenase: CPF11_08775.
4) N-Formylmaleamic acid <=> Maleamate. N-Formylmaleamic acid + H2O <=> Maleamate + Formate (R09126, EC 3.5.1.106). Catalysed by N-formylmaleamate deformylase: CPF11_08785.
5) Maleamate <=> Maleic acid. Maleic acid + Ammonia <=> Maleamate + H2O (R03540, EC 3.5.1.107). Catalysed by maleamate amidohydrolase: CPF11_08780.
6) Maleic acid <=> Fumarate (R01087, EC 5.2.1.1). Catalysed by maleate isomerase: CPF11_08790.

Reaction sequence 20
1) UDP <=> dUDP. Reaction R02018 (CPF11_02125, CPF11_06155, CPF11_02120), as in step 7 of reaction sequence 10.
2) dUDP <=> dUTP. Reaction R02331 (CPF11_10410), as in step 8 of reaction sequence 10.
3) dUTP <=> dUMP. dUTP + H2O <=> dUMP + Diphosphate (R02100, EC 3.6.1.23). Catalysed by dUTP diphosphatase: CPF11_01250.
4) dUMP <=> dTMP. 5,10-Methylenetetrahydrofolate + dUMP + NADPH + H+ <=> Tetrahydrofolate + dTMP + NADP+ (R06613, EC 2.1.1.148). Catalysed by thymidylate synthase (FAD): CPF11_08290.
5) dTMP <=> dTDP. ATP + dTMP <=> ADP + dTDP (R02094, EC 2.7.4.9). Catalysed by dTMP kinase: tmk (CPF11_01700).
6) dTDP <=> dTTP. ATP + dTDP <=> ADP + dTTP (R02093, EC 2.7.4.6). Catalysed by nucleoside-diphosphate kinase: CPF11_10410.

Reaction sequence 21
1) IMP <=> Xanthosine 5'-phosphate. IMP + NAD+ + H2O <=> Xanthosine 5'-phosphate + NADH + H+ (R01130, EC 1.1.1.205). Catalysed by IMP dehydrogenase: CPF11_12625.
2) Xanthosine 5'-phosphate <=> GMP. ATP + Xanthosine 5'-phosphate + Ammonia <=> AMP + Diphosphate + GMP (R01230, EC 6.3.5.2). Catalysed by GMP synthase (glutamine-hydrolysing): CPF11_09270. Alternatively: ATP + Xanthosine 5'-phosphate + L-Glutamine + H2O <=> AMP + Diphosphate + GMP + L-Glutamate (R01231, EC 6.3.5.2). Catalysed by GMP synthase (glutamine-hydrolysing): CPF11_09270.
3) GMP <=> GDP. ATP + GMP <=> ADP + GDP (R00332, EC 2.7.4.8). Catalysed by guanylate kinase: CPF11_04010.
4) GDP <=> GTP. ATP + GDP <=> ADP + GTP (R00330, EC 2.7.4.6). Catalysed by nucleoside-diphosphate kinase: CPF11_10410.

Reaction sequence 22
1) UMP <=> UDP. ATP + UMP <=> ADP + UDP (R00158, EC 2.7.4.22). Catalysed by uridylate kinase: CPF11_04205.
2) UDP <=> UTP. ATP + UDP <=> ADP + UTP (R00156, EC 2.7.4.6). Catalysed by nucleoside-diphosphate kinase: CPF11_10410.
3) UTP <=> CTP. ATP + UTP + Ammonia <=> ADP + Orthophosphate + CTP (R00571, EC 6.3.4.2). Catalysed by CTP synthase: CPF11_01300. Alternatively: ATP + UTP + L-Glutamine + H2O <=> ADP + Orthophosphate + CTP + L-Glutamate (R00573, EC 6.3.4.2). Catalysed by CTP synthase: CPF11_01300.
4) CTP <=> CDP. ATP + CDP <=> ADP + CTP (R00570, EC 2.7.4.6). Catalysed by nucleoside-diphosphate kinase: CPF11_10410.

Reaction sequence 23
1) Pantothenate <=> D-4'-Phosphopantothenate. ATP + Pantothenate <=> ADP + D-4'-Phosphopantothenate (R03018, EC 2.7.1.33). Catalysed by type III pantothenate kinase: CPF11_12145.
2) D-4'-Phosphopantothenate <=> (R)-4'-Phosphopantothenoyl-L-cysteine. CTP + D-4'-Phosphopantothenate + L-Cysteine <=> CMP + Diphosphate + (R)-4'-Phosphopantothenoyl-L-cysteine (R04231, EC 6.3.2.5). Catalysed by phosphopantothenoylcysteine decarboxylase / phosphopantothenate---cysteine ligase: coaBC (CPF11_01255).
3) (R)-4'-Phosphopantothenoyl-L-cysteine <=> Pantetheine 4'-phosphate. (R)-4'-Phosphopantothenoyl-L-cysteine <=> Pantetheine 4'-phosphate + CO2 (R03269, EC 4.1.1.36). Catalysed by phosphopantothenoylcysteine decarboxylase / phosphopantothenate---cysteine ligase: coaBC.
4) Pantetheine 4'-phosphate <=> Dephospho-CoA. ATP + Pantetheine 4'-phosphate <=> Diphosphate + Dephospho-CoA (R03035, EC 2.7.7.3). Catalysed by pantetheine-phosphate adenylyltransferase: CPF11_08585.
5) Dephospho-CoA <=> CoA. ATP + Dephospho-CoA <=> ADP + CoA (R00130, EC 2.7.1.24). Catalysed by dephospho-CoA kinase: CPF11_03085.

Reaction sequence 24
1) Pimeloyl-[acyl-carrier protein] <=> 8-Amino-7-oxononanoate. Pimeloyl-[acyl-carrier protein] + L-Alanine <=> 8-Amino-7-oxononanoate + Acyl-carrier protein + CO2 (R10124, EC 2.3.1.47). Catalysed by 8-amino-7-oxononanoate synthase: CPF11_01975, CPF11_12235.
2) New starting compound: Pimeloyl-CoA <=> 8-Amino-7-oxononanoate. Pimeloyl-CoA + L-Alanine <=> 8-Amino-7-oxononanoate + CoA + CO2 (R03210, EC 2.3.1.47). Catalysed by 8-amino-7-oxononanoate synthase: CPF11_01975, CPF11_12235.
3) 8-Amino-7-oxononanoate <=> 7,8-Diaminononanoate. S-Adenosyl-L-methionine + 8-Amino-7-oxononanoate <=> S-Adenosyl-4-methylthio-2-oxobutanoate + 7,8-Diaminononanoate (R03231, EC 2.6.1.62). Catalysed by adenosylmethionine---8-amino-7-oxononanoate aminotransferase: CPF11_01980.
4) 7,8-Diaminononanoate <=> Dethiobiotin. ATP + 7,8-Diaminononanoate + CO2 <=> ADP + Orthophosphate + Dethiobiotin (R03182, EC 6.3.3.3). Catalysed by dethiobiotin synthetase: bioD.
5) Dethiobiotin <=> Biotin. Dethiobiotin + Sulfur donor + 2 S-Adenosyl-L-methionine + 2 e- + 2 H+ <=> Biotin + 2 L-Methionine + 2 5'-Deoxyadenosine (R01078, EC 2.8.1.6). Catalysed by biotin synthase: bioB (CPF11_01630).

Reaction sequence 25
1) GTP <=> (8S)-3',8-Cyclo-7,8-dihydroguanosine 5'-triphosphate. GTP + S-Adenosyl-L-methionine + Reduced acceptor <=> (8S)-3',8-Cyclo-7,8-dihydroguanosine 5'-triphosphate + 5'-Deoxyadenosine + L-Methionine + Acceptor (R09394, EC 4.1.99.22). Catalysed by GTP 3',8-cyclase: moaA (CPF11_01835).
2) (8S)-3',8-Cyclo-7,8-dihydroguanosine 5'-triphosphate <=> Precursor Z. (8S)-3',8-Cyclo-7,8-dihydroguanosine 5'-triphosphate + H2O <=> Precursor Z + Diphosphate (R11372, EC 4.6.1.17). Catalysed by cyclic pyranopterin monophosphate synthase: moaC (CPF11_01340).
3) Precursor Z <=> Molybdopterin. Precursor Z + 2 Thiocarboxy-[sulfur-carrier protein] <=> Molybdopterin + 2 Sulfur-carrier protein (R09395, EC 2.8.1.12). Catalysed by molybdopterin synthase catalytic subunit: CPF11_01985.
4) Molybdopterin <=> Adenylated molybdopterin. ATP + Molybdopterin <=> Diphosphate + Adenylated molybdopterin (R09726, EC 2.7.7.75). Catalysed by molybdopterin adenylyltransferase: moaB (CPF11_11195).
5) Adenylated molybdopterin <=> Molybdoenzyme molybdenum cofactor. Adenylated molybdopterin + Molybdate <=> Molybdoenzyme molybdenum cofactor + AMP + H2O (R09735, EC 2.10.1.1). Catalysed by molybdopterin molybdotransferase: CPF11_01955, CPF11_12755.

Reaction sequence 26
1) IMP <=> N6-(1,2-Dicarboxyethyl)-AMP. GTP + IMP + L-Aspartate <=> GDP + Orthophosphate + N6-(1,2-Dicarboxyethyl)-AMP (R01135, EC 6.3.4.4). Catalysed by adenylosuccinate synthase: CPF11_05745.
2) N6-(1,2-Dicarboxyethyl)-AMP <=> AMP. N6-(1,2-Dicarboxyethyl)-AMP <=> Fumarate + AMP (R01083, EC 4.3.2.2). Catalysed by adenylosuccinate lyase: CPF11_01400.
3) AMP <=> ADP. ATP + AMP <=> 2 ADP (R00127, EC 2.7.4.3). Catalysed by adenylate kinase: CPF11_02675.
4) ADP <=> ATP. ATP + NDP <=> ADP + Nucleoside triphosphate (R00331, EC 2.7.4.6). Catalysed by nucleoside-diphosphate kinase: CPF11_10410.

Reaction sequence 27
1) Glycine + Lipoylprotein <=> [Protein]-S8-aminomethyldihydrolipoyllysine + CO2 (R03425, EC 1.4.4.2). Catalysed by glycine cleavage system P protein (glycine dehydrogenase): gcvP (CPF11_08630).
2) [Protein]-S8-aminomethyldihydrolipoyllysine + Tetrahydrofolate <=> Dihydrolipoylprotein + 5,10-Methylenetetrahydrofolate + Ammonia (R04125, EC 2.1.2.10). Catalysed by glycine cleavage system T protein (aminomethyltransferase): gcvT (CPF11_08620).
3) Dihydrolipoylprotein <=> Lipoylprotein. Dihydrolipoylprotein + NAD+ <=> Lipoylprotein + NADH + H+ (R03815, EC 1.8.1.4). Catalysed by dihydrolipoyl dehydrogenase: lpdA, CPF11_03645.
4) From the substrate of step 2: Glycine + Tetrahydrofolate <=> Ammonia + 5,10-Methylenetetrahydrofolate. Glycine + Tetrahydrofolate + NAD+ <=> 5,10-Methylenetetrahydrofolate + Ammonia + CO2 + NADH + H+ (R01221, EC 1.4.1.27). Catalysed by glycine cleavage system P protein (glycine dehydrogenase): gcvP; dihydrolipoyl dehydrogenase: lpdA, CPF11_03645; glycine cleavage system T protein (aminomethyltransferase): gcvT; glycine cleavage system H protein: gcvH (CPF11_08625).

Reaction sequence 28
1) 3-Methyl-2-oxobutanoic acid + Acetyl-CoA <=> alpha-Isopropylmalate. alpha-Isopropylmalate + CoA <=> Acetyl-CoA + 3-Methyl-2-oxobutanoic acid + H2O (R01213, EC 2.3.3.13). Catalysed by 2-isopropylmalate synthase: CPF11_06955.
2) alpha-Isopropylmalate => (2R,3S)-3-Isopropylmalate. alpha-Isopropylmalate <=> 2-Isopropylmaleate + H2O (R03968, EC 4.2.1.33). Catalysed by 3-isopropylmalate/(R)-2-methylmalate dehydratase large subunit: leuC (CPF11_11730); 3-isopropylmalate/(R)-2-methylmalate dehydratase small subunit: leuD (CPF11_11735). Then: (2R,3S)-3-Isopropylmalate <=> 2-Isopropylmaleate + H2O (R04001, EC 4.2.1.33). Catalysed by 3-isopropylmalate/(R)-2-methylmalate dehydratase large subunit: leuC; 3-isopropylmalate/(R)-2-methylmalate dehydratase small subunit: leuD.
3) (2R,3S)-3-Isopropylmalate <=> 4-Methyl-2-oxopentanoate. (2R,3S)-3-Isopropylmalate + NAD+ <=> (2S)-2-Isopropyl-3-oxosuccinate + NADH + H+ (R04426, EC 1.1.1.85). Catalysed by 3-isopropylmalate dehydrogenase: leuB (CPF11_11740). Then: 4-Methyl-2-oxopentanoate + CO2 <=> (2S)-2-Isopropyl-3-oxosuccinate (R01652). Non-enzymatic.

Reaction sequence 29 (genes listed for only part of it)
1) Acetyl-CoA <=> Malonyl-CoA. ATP + Acetyl-CoA + HCO3- <=> ADP + Orthophosphate + Malonyl-CoA (R00742, EC 6.4.1.2). Catalysed by acetyl-CoA carboxylase, biotin carboxylase subunit: accC (CPF11_08145); acetyl-CoA carboxylase carboxyl transferase subunit alpha: CPF11_03535; acetyl-CoA carboxylase carboxyl transferase subunit beta: CPF11_07755; acetyl-CoA carboxylase biotin carboxyl carrier protein: accB (CPF11_08150).
2) Malonyl-CoA <=> Malonyl-[acyl-carrier protein]. Malonyl-CoA + Acyl-carrier protein <=> CoA + Malonyl-[acyl-carrier protein] (R01626, EC 2.3.1.39). Catalysed by [acyl-carrier-protein] S-malonyltransferase: fabD (CPF11_01545).
3) From the substrate of step 1: Acetyl-CoA <=> Acetyl-[acyl-carrier protein]. Reaction R01624.
4) Acetyl-[acyl-carrier protein] + Malonyl-[acyl-carrier protein] <=> Acetoacetyl-[acp]. Reaction R04355 (fabF, CPF11_05595), as in step 1 of reaction sequence 1.
Alternative to steps 3-4: Acetyl-CoA + Malonyl-[acyl-carrier protein] <=> Acetoacetyl-[acp]. Acetyl-CoA + Malonyl-[acyl-carrier protein] <=> Acetoacetyl-[acp] + CoA + CO2 (R10707, EC 2.3.1.180). Catalysed by 3-oxoacyl-[acyl-carrier-protein] synthase III: CPF11_11795.

Reaction sequence 30
1) Pyruvate + Thiamin diphosphate => 2-(alpha-Hydroxyethyl)thiamine diphosphate. Pyruvate + Thiamin diphosphate <=> 2-(alpha-Hydroxyethyl)thiamine diphosphate + CO2 (R00014, EC 1.2.4.1, 2.2.1.6, 4.1.1.1). Catalysed by pyruvate dehydrogenase E1 component subunit alpha: pdhA (CPF11_01345); pyruvate dehydrogenase E1 component subunit beta: CPF11_01350; pyruvate decarboxylase: CPF11_08895; acetolactate synthase I/II/III large subunit: CPF11_05370, ilvB; acetolactate synthase I/III small subunit: CPF11_10590.
2) 2-(alpha-Hydroxyethyl)thiamine diphosphate + Enzyme N6-(lipoyl)lysine <=> [Dihydrolipoyllysine-residue acetyltransferase] S-acetyldihydrolipoyllysine + Thiamin diphosphate (R03270, EC 1.2.4.1). Catalysed by pyruvate dehydrogenase E1 component subunit alpha: pdhA; pyruvate dehydrogenase E1 component subunit beta: CPF11_01350.
3) [Dihydrolipoyllysine-residue acetyltransferase] S-acetyldihydrolipoyllysine => Acetyl-CoA + Enzyme N6-(dihydrolipoyl)lysine. Acetyl-CoA + Enzyme N6-(dihydrolipoyl)lysine <=> CoA + [Dihydrolipoyllysine-residue acetyltransferase] S-acetyldihydrolipoyllysine (R02569, EC 2.3.1.12). Catalysed by pyruvate dehydrogenase E2 component (dihydrolipoyllysine-residue acetyltransferase): CPF11_01355, CPF11_04485.
Alternative to steps 1-3: Pyruvate <=> Acetyl-CoA. Pyruvate + CoA + NAD+ <=> Acetyl-CoA + CO2 + NADH + H+ (R00209, EC 1.2.1.104). Catalysed by pyruvate dehydrogenase E1 component subunit alpha: pdhA; pyruvate dehydrogenase E1 component subunit beta: CPF11_01350; dihydrolipoyl dehydrogenase: lpdA, CPF11_03645; pyruvate dehydrogenase E2 component (dihydrolipoyllysine-residue acetyltransferase): CPF11_01355, CPF11_04485. Alternatively: 2 Reduced ferredoxin + Acetyl-CoA + CO2 + 2 H+ <=> 2 Oxidized ferredoxin + Pyruvate + CoA (R01196, EC 1.2.7.1). Catalysed by pyruvate-ferredoxin/flavodoxin oxidoreductase: nifJ (CPF11_12795). Alternatively: Pyruvate + CoA + Oxidized flavodoxin <=> Acetyl-CoA + CO2 + Reduced flavodoxin (R10866, EC 1.2.8.1). Catalysed by pyruvate-ferredoxin/flavodoxin oxidoreductase: nifJ.
4) Enzyme N6-(dihydrolipoyl)lysine <=> Enzyme N6-(lipoyl)lysine. Reaction R07618 (lpdA, CPF11_03645), as in step 6 of reaction sequence 2.

Reaction sequence 31
1) D-Glucose 1-phosphate <=> dTDP-glucose. dTTP + D-Glucose 1-phosphate <=> Diphosphate + dTDP-glucose (R02328, EC 2.7.7.24). Catalysed by glucose-1-phosphate thymidylyltransferase: rfbA (CPF11_07840).
2) dTDP-glucose <=> dTDP-4-oxo-6-deoxy-D-glucose. dTDP-glucose <=> dTDP-4-oxo-6-deoxy-D-glucose + H2O (R06513, EC 4.2.1.46). Catalysed by dTDP-glucose 4,6-dehydratase: rfbB (CPF11_07845).
3) dTDP-4-oxo-6-deoxy-D-glucose <=> dTDP-4-dehydro-beta-L-rhamnose (R06514, EC 5.1.3.13). Catalysed by dTDP-4-dehydrorhamnose 3,5-epimerase: rfbC (CPF11_07835).
4) dTDP-4-dehydro-beta-L-rhamnose <=> dTDP-L-rhamnose. dTDP-L-rhamnose + NADP+ <=> dTDP-4-dehydro-beta-L-rhamnose + NADPH + H+ (R02777, EC 1.1.1.133). Catalysed by dTDP-4-dehydrorhamnose reductase: rfbD (CPF11_07830).

Reaction sequence 32
1) Octanoyl-[acp] <=> [Lipoyl-carrier protein E2]-N6-octanoyl-L-lysine. Octanoyl-[acp] + Lipoyl-carrier protein E2 <=> [Lipoyl-carrier protein E2]-N6-octanoyl-L-lysine + Acyl-carrier protein (R12427, EC 2.3.1.181). Catalysed by lipoyl(octanoyl) transferase: CPF11_01855.
2) [Lipoyl-carrier protein E2]-N6-octanoyl-L-lysine <=> Enzyme N6-(dihydrolipoyl)lysine. [Lipoyl-carrier protein E2]-N6-octanoyl-L-lysine + [Fe-S] cluster scaffold protein carrying a [4Fe-4S]2+ cluster + 2 S-Adenosyl-L-methionine + 2 Reduced [2Fe-2S] ferredoxin + 8 H+ <=> Enzyme N6-(dihydrolipoyl)lysine + [Fe-S] cluster scaffold protein + 2 Hydrogen sulfide + 4 Fe2+ + 2 L-Methionine + 2 5'-Deoxyadenosine + 2 Oxidized [2Fe-2S] ferredoxin (R12423, EC 2.8.1.8). Catalysed by lipoyl synthase: lipA (CPF11_01365).
3) From the substrate of step 1: Octanoyl-[acp] <=> [Glycine cleavage system H]-N6-octanoyl-L-lysine. Octanoyl-[acp] + Glycine cleavage system H <=> [Glycine cleavage system H]-N6-octanoyl-L-lysine + Acyl-carrier protein (R12428, EC 2.3.1.181). Catalysed by lipoyl(octanoyl) transferase: CPF11_01855.
4) [Glycine cleavage system H]-N6-octanoyl-L-lysine <=> Dihydrolipoylprotein. [Glycine cleavage system H]-N6-octanoyl-L-lysine + [Fe-S] cluster scaffold protein carrying a [4Fe-4S]2+ cluster + 2 S-Adenosyl-L-methionine + 2 Reduced [2Fe-2S] ferredoxin + 8 H+ <=> Dihydrolipoylprotein + [Fe-S] cluster scaffold protein + 2 Hydrogen sulfide + 4 Fe2+ + 2 L-Methionine + 2 5'-Deoxyadenosine + 2 Oxidized [2Fe-2S] ferredoxin (R12424, EC 2.8.1.8). Catalysed by lipoyl synthase: lipA.

Reaction sequence 33
1) 3-Phospho-D-glycerate <=> 3-Phosphonooxypyruvate. 3-Phospho-D-glycerate + NAD+ <=> 3-Phosphonooxypyruvate + NADH + H+ (R01513, EC 1.1.1.95). Catalysed by D-3-phosphoglycerate dehydrogenase / 2-oxoglutarate reductase: CPF11_01480.

The pathway described above: Metabolic pathways - Acetobacter pomorum
KEGG pathway apom01100
